One subsystem of AGORA2 Streptococcus pneumoniae GA17371, a genome-scale metabolic model of Streptococcus pneumoniae GA17371, version 2.01: 21 reactions.

1. oxidoreductase, EC 1.14.13.-
   2-Octaprenyl-3-methyl-6-methoxy-1,4-benzoquinone + NADPH + O2 -> H2O + NADP+ + 2-Octaprenyl-3-methyl-5-hydroxy-6-methoxy-1,4-benzoquinone  (cytosol)
   MetaNetX MNXR60025

2. 3-demethylubiquinone-9 3-o-methyltransferase, EC 2.1.1.64
   S-Adenosyl-L-methionine + 2-Octaprenyl-3-methyl-5-hydroxy-6-methoxy-1,4-benzoquinone <-> S-Adenosyl-L-homocysteine + Ubiquinone-8  (cytosol)
   MetaNetX MNXR85363

3. S-adenosylmethione:2-demthylmenaquinone methyltransferase (menaquinone 7), reversed, EC 2.1.1.163
   S-Adenosyl-L-homocysteine + H+ + Menaquinone 7 -> 2-Demethylmenaquinone 7 + S-Adenosyl-L-methionine  (cytosol)
   MetaNetX MNXR81103

4. 1,4-dihydroxy-2-naphthoate polyprenyltransferase, EC 2.5.1.74
   2-Demethylmenaquinone 7 + CO2 + NADH + Diphosphate -> 1,4-Dihydroxy-2-naphthoate + all-trans-Heptaprenyl diphosphate + NAD+  (cytosol)
   MetaNetX MNXR79883

5. 1,4-dihydroxy-2-naphthoate octaprenyltransferase, EC 2.5.1.74
   1,4-Dihydroxy-2-naphthoate + H+ + all-trans-Octaprenyl diphosphate -> 2-Demethylmenaquinol 8 + CO2 + Diphosphate  (cytosol)
   MetaNetX MNXR55224

6. S-adenosylmethione:2-demthylmenaquinone methyltransferase (menaquinone 8)
   2-Demethylmenaquinone 8 + S-Adenosyl-L-methionine -> S-Adenosyl-L-homocysteine + H+ + Menaquinone 8  (cytosol)

7. 3-Dimethylubiquinonol 3-methyltransferase, EC 2.1.1.64
   2-Octaprenyl-3-methyl-5-hydroxy-6-methoxy-1,4-benzoquinol + S-Adenosyl-L-methionine -> S-Adenosyl-L-homocysteine + H+ + Ubiquinol-8  (cytosol)
   MetaNetX MNXR1632

8. 2-octaprenyl-6-hydroxyphenol methylase, EC 2.1.1.222, 2.1.1.64
   2-Octaprenyl-6-hydroxyphenol + S-Adenosyl-L-methionine -> 2-Octaprenyl-6-methoxyphenol + S-Adenosyl-L-homocysteine + H+  (cytosol)
   MetaNetX MNXR3953

9. 2-octaprenyl-6-methoxyphenol hydroxylase, EC 1.14.13.-
   2-Octaprenyl-6-methoxyphenol + O2 -> 2-Octaprenyl-6-methoxy-1,4-benzoquinone + H2O  (cytosol)
   MetaNetX MNXR80794

10. 2-octaprenyl-6-methoxyphenol hydroxylase (anaerobic), EC 1.14.13.-
   2-Octaprenyl-6-methoxyphenol + 2 ATP + 3 H2O + NAD+ -> 2-Octaprenyl-6-methoxy-1,4-benzoquinol + 2 ADP + 3 H+ + NADH + 2 phosphate  (cytosol)

11. 2-Octaprenyl-6-methoxy-benzoquinol methylase, EC 2.1.1.201
   2-Octaprenyl-6-methoxy-1,4-benzoquinol + S-Adenosyl-L-methionine -> 2-Octaprenyl-3-methyl-6-methoxy- 1,4-benzoquinol + S-Adenosyl-L-homocysteine + H+  (cytosol)
   MetaNetX MNXR69584

12. 2-Octaprenyl-3-methyl-6-methoxy-1,4-benzoquinol hydroxylase (anaerobic), EC 1.14.13.-
   2-Octaprenyl-3-methyl-6-methoxy- 1,4-benzoquinol + 2 ATP + 3 H2O + NAD+ -> 2-Octaprenyl-3-methyl-5-hydroxy-6-methoxy-1,4-benzoquinol + 2 ADP + 3 H+ + NADH + 2 phosphate  (cytosol)
   MetaNetX MNXR69587

13. Chorismate pyruvate lyase, EC 4.1.3.40
   chorismate -> 4-hydroxybenzoate + Pyruvate  (cytosol)
   MetaNetX MNXR1161

14. Hydroxybenzoate octaprenyltransferase, EC 2.5.1.39
   4-hydroxybenzoate + all-trans-Octaprenyl diphosphate -> 3-Octaprenyl-4-hydroxybenzoate + Diphosphate  (cytosol)
   MetaNetX MNXR55621

15. Octaprenyl-hydroxybenzoate decarboxylase, EC 4.1.1.-
   3-Octaprenyl-4-hydroxybenzoate + H+ -> 2-Octaprenylphenol + CO2  (cytosol)
   MetaNetX MNXR3978

16. 2-Octaprenylphenol hydroxylase (anaerobic)
   2-Octaprenylphenol + 2 ATP + 3 H2O + NAD+ -> 2-Octaprenyl-6-hydroxyphenol + 2 ADP + 3 H+ + NADH + 2 phosphate  (cytosol)
   MetaNetX MNXR3981

17. 2 succinyl 6 hydroxy 2 4 cyclohexadiene 1 carboxylate synthase, EC 4.2.99.20, 2.2.1.9
   2-Oxoglutarate + H+ + Isochorismate <-> 2-Succinyl-6-hydroxy-2,4-cyclohexadiene-1-carboxylate + CO2 + Pyruvate  (cytosol)
   MetaNetX MNXR27537

18. O-succinylbenzoate-CoA synthase, EC 4.2.1.-
   2-Succinyl-6-hydroxy-2,4-cyclohexadiene-1-carboxylate -> H2O + o-Succinylbenzoate  (cytosol)
   MetaNetX MNXR4945

19. o-succinylbenzoate-CoA ligase, EC 6.2.1.26
   ATP + CoA + o-Succinylbenzoate -> AMP + Diphosphate + O-Succinylbenzoyl-CoA  (cytosol)
   MetaNetX MNXR4944

20. naphthoate synthase, EC 4.1.3.36
   O-Succinylbenzoyl-CoA -> CoA + 1,4-Dihydroxy-2-naphthoate  (cytosol)
   MetaNetX MNXR3857

21. isochorismate synthase, EC 5.4.99.6
   chorismate <-> Isochorismate  (cytosol)
   MetaNetX MNXR3070

Subsystem: Ubiquinone and other terpenoid-quinone biosynthesis